Purine synthesis in Acinetobacter lwoffii WJ10621
Subsystem of AGORA2 Acinetobacter lwoffii WJ10621, a genome-scale metabolic model of Acinetobacter lwoffii WJ10621, version 2.01. It holds 12 reactions and 10 genes.

1. adenylsuccinate lyase, EC 4.3.2.2
   N6-(1,2-Dicarboxyethyl)-AMP <-> AMP + Fumarate  (cytosol)
   Genes: 1046625.3.peg.2074
   Rhea 16856; KEGG R01083; MetaNetX MNXR95493

2. adenylosuccinate lyase, EC 4.3.2.2
   (S)-2-[5-Amino-1-(5-phospho-D-ribosyl)imidazole-4-carboxamido]succinate <-> 5-Amino-1-(5-Phospho-D-ribosyl)imidazole-4-carboxamide + Fumarate  (cytosol)
   Genes: 1046625.3.peg.2074
   MetaNetX MNXR95494

3. Phosphoribosylaminoimidazolecarboxamide Formyltransferase, EC 2.1.2.3
   10-Formyltetrahydrofolate + 5-Amino-1-(5-Phospho-D-ribosyl)imidazole-4-carboxamide <-> 5-Formamido-1-(5-phospho-D-ribosyl)imidazole-4-carboxamide + 5,6,7,8-Tetrahydrofolate  (cytosol)
   Genes: 1046625.3.923_12.peg
   Rhea 22195; KEGG R04560; MetaNetX MNXR95639

4. IMP Cyclohydrolase, EC 2.1.2.3, 3.5.4.10
   H2O + IMP <-> 5-Formamido-1-(5-phospho-D-ribosyl)imidazole-4-carboxamide  (cytosol)
   Genes: 1046625.3.923_12.peg
   Rhea 18448; KEGG R01127; MetaNetX MNXR100783

5. Glutamine Phosphoribosyldiphosphate Amidotransferase, EC 2.4.2.14
   L-glutamine + H2O + 5-Phospho-alpha-D-ribose 1-diphosphate -> L-glutamate + Diphosphate + 5-Phospho-beta-D-ribosylamine  (cytosol)
   Genes: 1046625.3.980.peg
   Rhea 14908; KEGG R01072; MetaNetX MNXR100287

6. phosphoribosylglycinamide synthetase, EC 6.3.4.13
   ATP + Glycine + 5-Phospho-beta-D-ribosylamine -> ADP + N1-(5-Phospho-D-ribosyl)glycinamide + H+ + phosphate  (cytosol)
   Genes: 1046625.3.924.peg
   MetaNetX MNXR69784

7. phosphoribosylglycinamide formyltransferase, irreversible, EC 2.1.2.2
   10-Formyltetrahydrofolate + N1-(5-Phospho-D-ribosyl)glycinamide -> N2-Formyl-N1-(5-phospho-D-ribosyl)glycinamide + H+ + 5,6,7,8-Tetrahydrofolate  (cytosol)
   Genes: 1046625.3.45_3.peg
   MetaNetX MNXR2551

8. Phosphoribosylformylglycinamidine Synthase, EC 6.3.5.3
   ATP + N2-Formyl-N1-(5-phospho-D-ribosyl)glycinamide + L-glutamine + H2O -> ADP + 2-(Formamido)-N1-(5-phospho-D-ribosyl)acetamidine + L-glutamate + H+ + phosphate  (cytosol)
   Genes: 1046625.3.71_5_6.peg or 1046625.3.71_5_6.peg
   MetaNetX MNXR103165

9. phosphoribosylaminoimidazole synthase, EC 6.3.3.1
   ATP + 2-(Formamido)-N1-(5-phospho-D-ribosyl)acetamidine -> ADP + 5-amino-1-(5-phospho-D-ribosyl)imidazole + 2 H+ + phosphate  (cytosol)
   Genes: 1046625.3.46_8.peg
   MetaNetX MNXR103157

10. Phosphoribosylaminoimidazole carboxylase, EC 4.1.1.21
   5-amino-1-(5-phospho-D-ribosyl)imidazole + ATP + Bicarbonate -> 5-amino-1-(5-phospho-D-ribosyl)imidazole-4-carboxylate + ADP + H+ + phosphate  (cytosol)
   Genes: 1046625.3.281_22.peg
   MetaNetX MNXR79878

11. phosphoribosylaminoimidazolesuccinocarboxamide synthase, EC 6.3.2.6
   5-amino-1-(5-phospho-D-ribosyl)imidazole-4-carboxylate + L-aspartate + ATP -> (S)-2-[5-Amino-1-(5-phospho-D-ribosyl)imidazole-4-carboxamido]succinate + ADP + H+ + phosphate  (cytosol)
   Genes: g.23426.CDS.333
   MetaNetX MNXR103158

12. GAR transformylase-T, EC 2.1.2.-
   ATP + Formate + N1-(5-Phospho-D-ribosyl)glycinamide -> ADP + N2-Formyl-N1-(5-phospho-D-ribosyl)glycinamide + H+ + phosphate  (cytosol)
   Genes: g.23426.CDS.491
   MetaNetX MNXR2552

Genes: 1046625.3.peg.2074, 1046625.3.923_12.peg, 1046625.3.281_22.peg, 1046625.3.45_3.peg, g.23426.CDS.491, 1046625.3.980.peg, 1046625.3.924.peg, 1046625.3.46_8.peg, g.23426.CDS.333, 1046625.3.71_5_6.peg